# Cardiolipin Biosynthesis CL(11:0/a-17:0/i-18:0/i-21:0) (SMP0613352)

Organism: Rattus norvegicus
Category: Metabolite Pathway / Metabolic
Propagated by homology from SMP0186546

## Summary
Cardiolipin (CL) is an important component of the inner mitochondrial membrane where it constitutes about 20% of the total lipid composition. It is essential for the optimal function of numerous enzymes that are involved in mitochondrial energy metabolism (Wikipedia). Cardiolipin biosynthesis occurs mainly in the mitochondria, but there also exists an alternative synthesis route for CDP-diacylglycerol that takes place in the endoplasmic reticulum. This second route may supplement this pathway. All membrane-localized enzymes are coloured dark green in the image. First, dihydroxyacetone phosphate (or glycerone phosphate) from glycolysis is used by the cytosolic enzyme glycerol-3-phosphate dehydrogenase [NAD(+)] to synthesize sn-glycerol 3-phosphate. Second, the mitochondrial outer membrane enzyme glycerol-3-phosphate acyltransferase esterifies an acyl-group to the sn-1 position of sn-glycerol 3-phosphate to form 1-acyl-sn-glycerol 3-phosphate (lysophosphatidic acid or LPA). Third, the enzyme 1-acyl-sn-glycerol-3-phosphate acyltransferase converts LPA into phosphatidic acid (PA or 1,2-diacyl-sn-glycerol 3-phosphate) by esterifying an acyl-group to the sn-2 position of the glycerol backbone. PA is then transferred to the inner mitochondrial membrane to continue cardiolipin synthesis. Fourth, magnesium-dependent phosphatidate cytidylyltransferase catalyzes the conversion of PA into CDP-diacylglycerol. Fifth, CDP-diacylglycerol--glycerol-3-phosphate 3-phosphatidyltransferase synthesizes phosphatidylglycerophosphate (PGP). Sixth, phosphatidylglycerophosphatase and protein-tyrosine phosphatase dephosphorylates PGP to form phosphatidylglycerol (PG). Last, cardiolipin synthase catalyzes the synthesis of cardiolipin by transferring a phosphatidyl group from a second CDP-diacylglycerol to PG. It requires a divalent metal cation cofactor.

## References
PMID 15057822, PMID 22673903, PMID 15489334, PMID 15632090